One subsystem of SRR22360833_bin.12 (ParkinsonLab/Chicken_microbiome), a genome-scale metabolic model of an organism or community that the file does not name: 6 reactions and 6 genes.

1. glutamate racemase, EC 5.1.1.3
   L-Glutamate <-> D-Glutamate  (cytosol)
   Genes: k141_114642_5894_5094
   KEGG R00260; MetaNetX MNXR100288

2. UDP-N-acetylmuramoyl-L-alanine:D-glutamate ligase(ADP-forming), EC 6.3.2.9
   ATP + D-Glutamate + UDP-N-acetylmuramoyl-L-alanine -> H+ + ADP + Phosphate + UDP-N-acetylmuramoyl-L-alanyl-D-glutamate  (cytosol)
   Genes: k141_57112_2995_4335
   KEGG R02783; MetaNetX MNXR105038

3. Phosphoenolpyruvate:UDP-N-acetyl-D-glucosamine 1-carboxyvinyl-transferase, EC 2.5.1.7
   Phosphoenolpyruvate + UDP-N-acetylglucosamine -> Phosphate + UDP-N-acetylglucosamine enolpyruvate  (cytosol)
   Genes: k141_102680_2226_3467 or k141_172768_6815_7864
   KEGG R00660; MetaNetX MNXR105032

4. UDP-N-acetylmuramate:NADP+ oxidoreductase, EC 1.3.1.98, 1.1.1.158
   H+ + NADH + UDP-N-acetylglucosamine enolpyruvate -> NAD + UDP-MurNAc  (cytosol)
   Genes: k141_65445_1141_1977
   MetaNetX MNXR108012

5. UDP-N-acetylmuramate:L-alanine ligase (ADP-forming), EC 6.3.2.8
   ATP + L-Alanine + UDP-MurNAc -> H+ + ADP + Phosphate + UDP-N-acetylmuramoyl-L-alanine  (cytosol)
   Genes: k141_114129_11419_12744
   MetaNetX MNXR105039

6. UDP-N-acetylmuramate:NADP+ oxidoreductase, EC 1.3.1.98, 1.1.1.158
   H+ + NADPH + UDP-N-acetylglucosamine enolpyruvate -> NADP + UDP-MurNAc  (cytosol)
   Genes: k141_65445_1141_1977
   MetaNetX MNXR105041

Genes: k141_114642_5894_5094, k141_102680_2226_3467, k141_172768_6815_7864, k141_57112_2995_4335, k141_65445_1141_1977, k141_114129_11419_12744

Subsystem: UDP-N-acetylmuramoyl-pentapeptide biosynthesis II (lysine-containing)